Clostridium_15 (cgj-tang/MAMBO_MCMC_run): Histidine metabolism
Organism: an organism or community that the file does not name
9 reactions and 8 genes.
The model file names no subsystems; reactions are grouped by the subsystem or pathway that their identifiers have in BiGG, VMH, KEGG or MetaCyc, so a group may be only a fragment of its pathway.

1. L-Histidinol-phosphate phosphohydrolase (rxn02160_c0), EC 3.1.3.15
   H2O + L-histidinol-phosphate -> Phosphate + H+ + L-Histidinol  (cytosol_0)
   Genes: kb|g.376.peg.919

2. Imidazole acetaldehyde:NAD+ oxidoreductase (rxn02853_c0), EC 1.2.1.3
   H2O + NAD + Imidazole acetaldehyde -> NADH + 2 H+ + 4-Imidazoleacetate  (cytosol_0)
   Genes: kb|g.376.peg.1379

3. Phosphoribosyl-ATP pyrophosphohydrolase (rxn02834_c0), EC 3.6.1.31
   H2O + Phosphoribosyl-ATP -> PPi + Phosphoribosyl-AMP  (cytosol_0)
   Genes: (kb|g.376.peg.2636) and unknown gene

4. 1-(5-phospho-D-ribosyl)-AMP 1,6-hydrolase (rxn02835_c0), EC 3.5.4.19
   H2O + Phosphoribosyl-AMP <-> phosphoribosylformiminoaicar-phosphate  (cytosol_0)
   Genes: (kb|g.376.peg.2636) and unknown gene

5. 4-imidazolone-5-propanoate amidohydrolase (rxn01642_c0), EC 3.5.2.7
   H2O + 4-Imidazolone-5-propanoate -> N-Formimino-L-glutamate  (cytosol_0)
   Genes: kb|g.376.peg.1543

6. 5-Formiminotetrahydrofolate:L-glutamate N-formiminotransferase (rxn01641_c0), EC 2.1.2.5
   L-Glutamate + 5-Formiminotetrahydrofolate <-> Tetrahydrofolate + N-Formimino-L-glutamate  (cytosol_0)
   Genes: kb|g.376.peg.1831

7. N-Formimino-L-glutamate formiminohydrolase (rxn01639_c0), EC 3.5.3.8
   L-Glutamate + Formamide -> H2O + N-Formimino-L-glutamate  (cytosol_0)
   Genes: kb|g.376.peg.491

8. 4,5-Dihydro-4-oxo-5-imidazolepropanoate hydro-lyase (rxn02085_c0), EC 4.2.1.49
   4-Imidazolone-5-propanoate <-> H2O + Urocanate  (cytosol_0)
   Genes: kb|g.376.peg.1389

9. L-Histidine ammonia-lyase (rxn00867_c0), EC 4.3.1.3
   L-Histidine -> NH3 + Urocanate  (cytosol_0)
   Genes: kb|g.376.peg.1595

Genes: kb|g.376.peg.919, kb|g.376.peg.1379, kb|g.376.peg.2636, kb|g.376.peg.1543, kb|g.376.peg.1831, kb|g.376.peg.491, kb|g.376.peg.1389, kb|g.376.peg.1595